AGORA2 Streptococcus agalactiae FSL S3 026: Fatty acid oxidation
Organism: Streptococcus agalactiae FSL S3 026
5 reactions and 9 genes.

1. Acetyl Coenzyme A Acp Transacylase (ACOATA), EC 2.3.1.38
   acyl carrier protein + Acetyl-CoA <=> Acetyl-ACP + CoA  (cytosol)
   Genes: SAG0012_RS0100725 and (SAG0012_RS0100750 or SAG0012_RS0107055)

2. (3S)-3-Hydroxyacyl-CoA:NAD+ oxidoreductase (HACLCOAOR)
   (S)-3-Hydroxyacyl-CoA + NAD+ <=> 3-Oxoacyl-CoA + H+ + NADH  (cytosol)
   Genes: SAG0012_RS0108580

3. (S)-3-Hydroxybutanoyl-CoA:NADP+ oxidoreductase (HBCOAOR)
   3-Hydroxybutanoyl-CoA + NADP+ <=> Acetoacetyl-CoA + 2 H+ + NADPH  (cytosol)
   Genes: WP_000153114.1 or SAG0012_RS0108580

4. Malonyl Coenzyme A-Acp Transacylase (MCOATA), EC 2.3.1.85
   acyl carrier protein + Malonyl-CoA <=> CoA + Malonyl-[acyl-carrier protein]  (cytosol)
   Genes: SAG0012_RS0100740 or WP_001044784.1

5. Palmitoyl-CoA:retinol O-acyltransferase (PCOAAT)
   O2 + Palmitoyl-CoA (n-C16:0CoA) + All-trans-Retinol => Retinyl Palmitate + CoA + H2O  (cytosol)
   Genes: WP_032459561.1 or SAG0012_RS0108420